One subsystem of 1249652.3 (emmamglass/PATHGENN), a genome-scale metabolic model of Ehrlichia chaffeensis str. Jax: 8 reactions and 6 genes.
The model file names no subsystems; reactions are grouped by the subsystem or pathway that their identifiers have in BiGG, VMH, KEGG or MetaCyc, so a group may be only a fragment of its pathway.
Gene identifiers with a prefix, such as thap:FNC98_15825, appear to be sequence matches in KEGG and can belong to other species.

1. Cysteine Synthase, EC 2.5.1.47, 2.5.1.65
   H2S + O-Acetyl-L-serine → Acetate + L-Cysteine  (cytosol)
   Genes: thap:FNC98_15825

2. CGT, EC 2.6.1.1, 2.6.1.3
   Mercaptopyruvate + L-Glutamate ⇌ 2-Oxoglutarate + L-Cysteine  (cytosol)
   Genes: ech:ECH_0732

3. L-Cysteate:2-oxoglutarate aminotransferase, EC 2.6.1.1
   L-Cysteate + 2-Oxoglutarate ⇌ L-Glutamate + 3-Sulfopyruvate  (cytosol)
   Genes: ech:ECH_0732

4. 3-Sulfino-L-Alanine:2-Oxoglutarate Aminotransferase, EC 2.6.1.1
   3-Sulfinoalanine + 2-Oxoglutarate ⇌ 3-Sulfinopyruvate + L-Glutamate  (cytosol)
   Genes: ech:ECH_0732

5. (R)-2-hydroxyacid:NAD+ oxidoreductase, EC 1.1.1.272, 1.1.1.337
   (2R)-3-Sulfolactate + NAD ⇌ 3-Sulfopyruvate + NADH + H+  (cytosol)
   Genes: ech:ECH_0641

6. 5-Methyltetrahydrofolate:L-homocysteine S-methyltransferase, EC 2.1.1.13
   Homocysteine + 5-Methyltetrahydrofolate ⇌ L-Methionine + Tetrahydrofolate  (cytosol)
   Genes: daa:AKL17_2636

7. Methionine Adenosyltransferase, EC 2.5.1.6
   L-Methionine + H2O + ATP → Phosphate + PPi + S-Adenosyl-L-methionine + H+  (cytosol)
   Genes: ech:ECH_0018

8. DNA (cytosine-5-)-methyltransferase, EC 2.1.1.37
   DNA cytosine + S-Adenosyl-L-methionine ⇌ DNA 5-methylcytosine + S-Adenosyl-homocysteine + H+  (cytosol)
   Genes: plh:VT85_23895

Subsystem: Cysteine and methionine metabolism